Glutathione metabolism in Salmonella enterica subsp enterica serovar Newport str SL317
Subsystem of AGORA2 Salmonella enterica subsp enterica serovar Newport str SL317, a genome-scale metabolic model of Salmonella enterica subsp enterica serovar Newport str SL317, version 2.01. It holds 13 reactions and 24 genes.

1. Alanyl Aminopeptidase (Cys-Gly), EC 3.4.11.1, 3.4.11.2, 3.4.11.23, 3.4.13.-, 3.4.13.18
   L-cysteinylglycine + Water => L-cysteine + Glycine  (cytosol)
   Genes: (SNSL317_RS15110 or WP_001018214.1) or SNSL317_RS16725 or SNSL317_RS27705 or SNSL317_RS19605 or SNSL317_RS23800 or (SNSL317_RS24760 or WP_000133541.1) or (SNSL317_RS23800 or SNSL317_RS16550)

2. Gamma-Glutamylcysteine Synthetase, EC 6.3.2.2
   ATP + L-cysteine + L-glutamate => ADP + gamma-L-Glutamyl-L-cysteine + proton + hydrogenphosphate  (cytosol)
   Genes: WP_001196918.1 or SNSL317_RS14475 or WP_000611821.1

3. Glutathione Synthetase, EC 6.3.2.3
   ATP + gamma-L-Glutamyl-L-cysteine + Glycine => ADP + Reduced glutathione + proton + hydrogenphosphate  (cytosol)
   Genes: SNSL317_RS13190 or WP_000593248.1

4. Glutathione: 15-HPETE oxidoreductase
   15(S)-HPETE(1-) + 2 Reduced glutathione <=> Oxidized glutathione + Water + (15S)-15-Hydroxy-5,8,11-cis-13-trans-eicosatetraenoate  (cytosol)
   Genes: WP_001181565.1 or SNSL317_RS11335

5. glutathione disulfide reductase, EC 1.8.1.7
   2 Reduced glutathione + Nicotinamide adenine dinucleotide phosphate <=> Oxidized glutathione + proton + Nicotinamide adenine dinucleotide phosphate - reduced  (cytosol)
   Genes: SNSL317_RS18565

6. Glutathione Peroxidase, EC 1.11.1.9
   2 Reduced glutathione + Hydrogen peroxide => Oxidized glutathione + 2 Water  (cytosol)
   Genes: (WP_001181565.1 or SNSL317_RS11335) or (SNSL317_RS11335 or WP_001181565.1)

7. Glutathione:poly(4-glutamyl-cysteinyl)glycine 4-glutamylcysteinyltransferase
   (gamma-Glutamylcysteine)n-glycine + Reduced glutathione <=> [Glu(-Cys)]n+1-Gly + Glycine  (cytosol)
   Genes: WP_000805108.1

8. (5-L-Glutamyl)-L-Amino-Acid 5-Glutamyltransferase (Cyclizing), EC 2.3.2.4
   gamma-L-Glutamyl-L-cysteine => 5-oxoprolinate + L-cysteine  (cytosol)
   Genes: WP_001219167.1

9. 5-Oxoproline Amidohydrolase (ATP-Hydrolysing) (Ir), EC 3.5.2.9
   5-oxoprolinate + ATP + 2 Water => ADP + L-glutamate + proton + hydrogenphosphate  (cytosol)
   Genes: SNSL317_RS13265 or WP_000105550.1

10. (5-Glutamyl)-peptide:amino-acid 5-glutamyltransferase, EC 2.3.2.2
   L-3-Cyanoalanine + L-glutamate + proton <=> gamma-Glutamyl-beta-cyanoalanine + Water  (cytosol)
   Genes: SNSL317_RS18790

11. (5-Glutamyl)-peptide:amino-acid 5-glutamyltransferase, EC 2.3.2.2
   L-3-Cyanoalanine + L-glutamate + 2 proton => gamma-Glutamyl-3-aminopropiononitrile + Carbon dioxide + Water  (cytosol)
   Genes: SNSL317_RS18790

12. Gamma-glutamyltransferase, EC 2.3.2.2
   L-cysteinylglycine + L-glutamate => Reduced glutathione + Water  (cytosol)
   Genes: SNSL317_RS18790

13. trypanothione:hydroperoxide oxidoreductase
   N1,N8-Bis(glutathionyl)spermidine + Hydroperoxide <=> Water + ROH + Trypanothione disulfide  (cytosol)
   Genes: WP_000152297.1 or WP_001068686.1

Genes: SNSL317_RS18790, SNSL317_RS15110, WP_001018214.1, SNSL317_RS16725, SNSL317_RS27705, SNSL317_RS19605, SNSL317_RS23800, SNSL317_RS24760, WP_000133541.1, SNSL317_RS16550, WP_001196918.1, SNSL317_RS14475, WP_000611821.1, WP_001181565.1, SNSL317_RS11335, SNSL317_RS18565, SNSL317_RS13190, WP_000593248.1, SNSL317_RS13265, WP_000105550.1, WP_000805108.1, WP_000152297.1, WP_001068686.1, WP_001219167.1